Nucleotide interconversion in Enterococcus faecium VRE 110
Subsystem of AGORA2 Enterococcus faecium VRE 110, a genome-scale metabolic model of Enterococcus faecium VRE 110, version 2.01. It holds 57 reactions and 31 genes.

reaction | equation | compartment | EC | gene rule | PMID
ADK1: Adenylate Kinase | AMP + ATP ⇌ 2 ADP | cytosol | 2.7.4.3 | 1157473.3.610_17.peg | -
ADK3: Adentylate Kinase (GTP) | AMP + GTP ⇌ ADP + GDP | cytosol | 2.7.4.10, 2.7.4.4 | 1157473.3.610_17.peg | -
ADNCYC: Adenylate Cyclase | ATP → 3,5-cyclic AMP(1-) + Diphosphate | cytosol | 4.6.1.1 | SM7_RS04370 or SM7_RS04370 | -
ADPRDP: ADPribose Diphosphatase | ADPribose + H2O → AMP + 2 H+ + alpha-D-Ribose 5-phosphate | cytosol | 3.6.1.13 | SM7_RS06625 | -
BPNT: 3, 5-Bisphosphate Nucleotidase | H2O + adenosine 3,5-bismonophosphate(4-) → AMP + phosphate | cytosol | 3.1.3.7, 3.1.3.97 | - | -
CYTDK1: ATPcytidine 5-Phosphotransferase | ATP + Cytidine → ADP + CMP + H+ | cytosol | 2.7.1.213, 2.7.1.48 | SM7_RS09900 | -
CYTDK2: cytidine kinase (GTP) | Cytidine + GTP → CMP + GDP + H+ | cytosol | 2.7.1.213, 2.7.1.48 | SM7_RS09900 | -
CYTK1: Cytidylate Kinase (CMP) | ATP + CMP ⇌ ADP + CDP | cytosol | 2.7.4.14, 2.7.4.25 | SM7_RS17645 | -
ADK5: adenylate kinase (CTP) | AMP + CTP ⇌ ADP + CDP | cytosol | - | 1157473.3.610_17.peg | -
NDPK3: Nucleoside-Diphosphate Kinase (ATP:CDP) | ATP + CDP ⇌ ADP + CTP | cytosol | 2.7.4.6 | SM7_RS06230 | -
RNTR3: ribonucleoside-triphosphate reductase (CTP) | CTP + Reduced thioredoxin → dCTP + H2O + Oxidized thioredoxin | cytosol | 1.17.4.2 | SM7_RS05720 | -
ADK8: adenylate kinase (dCTP) | AMP + dCTP ⇌ ADP + dCDP | cytosol | - | 1157473.3.610_17.peg | -
CYTK2: Cytidylate Kinase (dCMP) | ATP + dCMP ⇌ ADP + dCDP | cytosol | 2.7.4.13, 2.7.4.14, 2.7.4.25 | SM7_RS17645 | -
NDPK7: Nucleoside-Diphosphate Kinase (ATP:dCDP) | ATP + dCDP ⇌ ADP + dCTP | cytosol | 2.7.4.6 | SM7_RS06230 | -
RNDR3: Ribonucleoside-Diphosphate Reductase (CDP) | CDP + Reduced thioredoxin → dCDP + H2O + Oxidized thioredoxin | cytosol | 1.17.4.1 | SM7_RS04185 and SM7_RS04180 and SM7_RS06140 | -
DADNK: Deoxyadenosine Kinase | ATP + 2-deoxyadenosine → ADP + dAMP(2-) + H+ | cytosol | 2.7.1.145, 2.7.1.74, 2.7.1.76 | (SM7_RS06270 or SM7_RS09640 or SM7_RS08745) and (SM7_RS06270 or SM7_RS09640 or SM7_RS08745) | -
r0345: ATP:AMP Phosphotransferase Ec:2.7.4.11 | ATP + dAMP(2-) ⇌ ADP + dADP | cytosol | 2.7.4.11 | SM7_RS10355 | -
ADK7: adenylate kinase (dATP) | AMP + dATP ⇌ ADP + dADP | cytosol | - | 1157473.3.610_17.peg | -
GK2: guanylate kinase (GMPdATP) | dATP + GMP ⇌ dADP + GDP | cytosol | 2.7.4.8 | SM7_RS11905 or SM7_RS16110 | -
NDPK8: Nucleoside-Diphosphate Kinase (ATP:dADP) | ATP + dADP ⇌ ADP + dATP | cytosol | 2.7.4.6 | SM7_RS06230 | -
DURIK1: Deoxyuridine Kinase (ATP:Deoxyuridine) | ATP + Deoxyuridine → ADP + dUMP + H+ | cytosol | 2.7.1.145, 2.7.1.21 | SM7_RS07330 | -
TMDS: Thymidylate Synthase | dUMP + 5,10-Methylenetetrahydrofolate → 7,8-Dihydrofolate + dTMP | cytosol | 2.1.1.45 | 1157473.3.2106_20.peg | -
DTMPK: DTMP Kinase | ATP + dTMP → ADP + dTDP | cytosol | 2.7.4.12, 2.7.4.13, 2.7.4.9 | SM7_RS05760 | -
ADK10: adenylate kinase (dTTP) | AMP + dTTP ⇌ ADP + dTDP | cytosol | - | 1157473.3.610_17.peg | -
NDPK4: Nucleoside-Diphosphate Kinase (ATP:dTDP) | ATP + dTDP ⇌ ADP + dTTP | cytosol | 2.7.4.6 | SM7_RS06230 | -
DURIPP: Deoxyuridine Phosphorylase | Deoxyuridine + phosphate ⇌ 2-Deoxy-D-ribose 1-phosphate + uracil | cytosol | 2.4.2.1, 2.4.2.2, 2.4.2.3, 2.4.2.4 | (SM7_RS10505 or SM7_RS10510) or SM7_RS10550 | -
NDPK1: Nucleoside-Diphosphate Kinase (ATP:GDP) | ATP + GDP ⇌ ADP + GTP | cytosol | 2.7.4.6 | SM7_RS06230 | -
NDPK2: Nucleoside-Diphosphate Kinase (ATP:UDP) | ATP + UDP ⇌ ADP + UTP | cytosol | 2.7.4.6 | 1157473.3.2840_16.peg | -
CTPS1: CTP Synthase (NH3) | ATP + Ammonium + UTP → ADP + CTP + 2 H+ + phosphate | cytosol | 6.3.4.2 | SM7_RS05855 | -
CYTDK4: UTPcytidine 5-phosphotransferase | Cytidine + UTP → CMP + H+ + UDP | cytosol | 2.7.1.48 | SM7_RS09900 | -
RNTR4: ribonucleoside-triphosphate reductase (UTP) | Reduced thioredoxin + UTP → dUTP + H2O + Oxidized thioredoxin | cytosol | 1.17.4.2 | SM7_RS05720 | -
ADK11: adenylate kinase (dUTP) | AMP + dUTP ⇌ ADP + dUDP | cytosol | - | 1157473.3.610_17.peg | -
NDPK6: Nucleoside-Diphosphate Kinase (ATP:dUDP) | ATP + dUDP ⇌ ADP + dUTP | cytosol | 2.7.4.6 | SM7_RS06230 | -
UTPATPT: Uridine triphosphate:AMP phosphotransferase | AMP + UTP ⇌ ADP + UDP | cytosol | 2.7.4.10 | 1157473.3.610_17.peg | -
PUNP1: Purine-Nucleoside Phosphorylase (Adenosine) | Adenosine + phosphate ⇌ Adenine + alpha-D-Ribose 1-phosphate | cytosol | 2.4.2.1 | SM7_RS10510 or SM7_RS10505 | -
ADD: adenine deaminase | Adenine + H2O + H+ → Hypoxanthine + Ammonium | cytosol | 3.5.4.2 | SM7_RS04560 | -
PUNP7: Purine-Nucleoside Phosphorylase (Xanthosine) | phosphate + xanthosine ⇌ alpha-D-Ribose 1-phosphate + Xanthine | cytosol | 2.4.2.-, 2.4.2.1 | SM7_RS10505 or SM7_RS10510 | -
RNDR1: Ribonucleoside-Diphosphate Reductase (ADP) | ADP + Reduced thioredoxin → dADP + H2O + Oxidized thioredoxin | cytosol | 1.17.4.1 | SM7_RS06140 and SM7_RS04180 and SM7_RS04185 | -
RNDR2: Ribonucleoside-Diphosphate Reductase (GDP) | GDP + Reduced thioredoxin → dGDP + H2O + Oxidized thioredoxin | cytosol | 1.17.4.1 | SM7_RS04185 and SM7_RS04180 and SM7_RS06140 | -
ADK9: adenylate kinase (dGTP) | AMP + dGTP ⇌ ADP + dGDP | cytosol | - | 1157473.3.610_17.peg | -
DGK1: Deoxyguanylate Kinase (dGMP:ATP) | ATP + dGMP ⇌ ADP + dGDP | cytosol | 2.7.4.12, 2.7.4.13, 2.7.4.8 | SM7_RS16110 or SM7_RS11905 | -
NDPK5: Nucleoside-Diphosphate Kinase (ATP:dGDP) | ATP + dGDP ⇌ ADP + dGTP | cytosol | 2.7.4.6 | SM7_RS06230 | -
NTPTP1: Nucleoside triphosphate tripolyhydrolase | dGTP + H2O → Deoxyguanosine + triphosphate(5-) | cytosol | 3.1.5.1 | SM7_RS13370 | -
r0456: ATP:Deoxyguanosine 5-Phosphotransferase | ATP + Deoxyguanosine → ADP + dGMP + H+ | cytosol | 2.7.1.113 | (SM7_RS08745 or SM7_RS09640 or SM7_RS06270) and (SM7_RS08745 or SM7_RS09640 or SM7_RS06270) | -
ADK2: adenylate kinase (Inorganic triphosphate) | AMP + triphosphate(5-) ⇌ ADP + Diphosphate | cytosol | 2.7.4.3 | SM7_RS10355 | -
RNDR4: Ribonucleoside-Diphosphate Reductase (UDP) | Reduced thioredoxin + UDP → dUDP + H2O + Oxidized thioredoxin | cytosol | 1.17.4.1 | SM7_RS04185 and SM7_RS06140 and SM7_RS04180 | -
RNTR1: ribonucleoside-triphosphate reductase (ATP) | ATP + Reduced thioredoxin → dATP + H2O + Oxidized thioredoxin | cytosol | 1.17.4.2 | SM7_RS05720 | -
RNTR2: ribonucleoside-triphosphate reductase (GTP) | GTP + Reduced thioredoxin → dGTP + H2O + Oxidized thioredoxin | cytosol | 1.17.4.2 | SM7_RS05720 | -
TMDK1: Thymidine Kinase (ATP:Thymidine) | ATP + Thymidine → ADP + dTMP + H+ | cytosol | 2.7.1.145, 2.7.1.21 | SM7_RS07330 | -
URIDK1: uridylate kinase (UMP) | ATP + UMP → ADP + UDP | cytosol | 2.7.4.22 | 1157473.3.1526_15.peg | -
ADSS: Adenylosuccinate Synthase | L-aspartate + GTP + IMP → N6-(1,2-Dicarboxyethyl)-AMP + GDP + 2 H+ + phosphate | cytosol | 6.3.4.4 | 1157473.3.700.peg | -
CYTDK3: ITPcytidine 5-phosphotransferase | Cytidine + ITP(3-) → CMP + H+ + IDP(3-) | cytosol | 2.7.4.14 | SM7_RS17645 | -
NDPK9: Nucleoside-Diphosphate Kinase (ATP:IDP) | ATP + IDP(3-) ⇌ ADP + ITP(3-) | cytosol | 2.7.4.6 | SM7_RS06230 | -
GK1: Guanylate Kinase (GMP:ATP) | ATP + GMP ⇌ ADP + GDP | cytosol | 2.7.4.8 | SM7_RS16110 or SM7_RS11905 | -
GMPR: GMP Reductase | GMP + 2 H+ + NADPH → IMP + NADP+ + Ammonium | cytosol | 1.7.1.7 | 1157473.3.2004.peg | -
IMPD: IMP Dehydrogenase | H2O + IMP + NAD+ → H+ + NADH + Xanthosine 5-phosphate | cytosol | 1.1.1.205 | 1157473.3.655_19.peg | -
GMPS2: GMP Synthase | ATP + L-glutamine + H2O + Xanthosine 5-phosphate → AMP + L-glutamate + GMP + 2 H+ + Diphosphate | cytosol | 6.3.5.2 | 1157473.3.728_17.peg | -